AGORA2 Staphylococcus aureus M0237: Tetrahydrobiopterin metabolism
Organism: Staphylococcus aureus M0237
3 reactions and 2 genes.

1. 6, 7-Dihydropteridine Reductase (DHPR), EC 1.5.1.34
   6,7-dihydrobiopterin + H+ + NADH → NAD+ + 5,6,7,8-tetrahydrobiopterin  (cytosol)
   Genes: SY5_RS16725

2. GTP Cyclohydrolase I (GTPCI), EC 3.5.4.16
   GTP + H2O → 7,8-dihydroneopterin 3-triphosphate(4-) + Formate + H+  (cytosol)
   Genes: 1157017.3.557_2.peg

3. NADPH:6, 7-Dihydropteridine Oxidoreductase Ec:1.5.1.34 (r0398)
   6,7-dihydrobiopterin + H+ + NADPH → NADP+ + 5,6,7,8-tetrahydrobiopterin  (cytosol)
   Genes: SY5_RS16725